One subsystem of 2775506928_genes (wtscott31/megasphaera-mjr8396c-gem), a genome-scale metabolic model of an organism or community that the file does not name: 20 reactions and 8 genes.

reaction | equation | compartment | EC | gene rule | PMID
ATP phosphohydrolase (protein-secreting) | H2O + ATP => Phosphate + H+ + ADP | cytosol | 7.1.2.2 | 2776382210 or 2776381581 or 2776382163 or 2776383005 | -
NAD+ phosphohydrolase | H2O + NAD => 2 H+ + AMP + Nicotinamide ribonucleotide | cytosol | 3.6.1.23, 3.6.1.9 | 2776383131 | -
FAD nucleotidohydrolase | H2O + FAD => 2 H+ + AMP + FMN | cytosol | 3.6.1.23, 3.6.1.9 | 2776383131 | -
TMDSf | 5-10-Methylenetetrahydrofolate + dUMP + FMNH2 <=> H+ + FMN + Tetrahydrofolate + dTMP | cytosol | 2.1.1.45 | 2776382921 | -
UDP-glucose glucophosphohydrolase | H2O + UDP-glucose => 2 H+ + UMP + Glucose-1-phosphate | cytosol | 3.6.1.23, 3.6.1.9 | 2776383131 | -
GTP diphosphohydrolase (diphosphate-forming) | H2O + GTP => PPi + 2 H+ + GMP | cytosol | 3.6.1.23, 3.6.1.9 | 2776383131 | -
3'-phosphoadenylyl-sulfate sulfohydrolase | H2O + 3-phosphoadenylylsulfate => 2 H+ + Adenosine 3-5-bisphosphate + Sulfate | cytosol | 3.6.1.23, 3.6.1.9 | 2776383131 | -
Uridine triphosphate pyrophosphohydrolase | H2O + UTP => PPi + 2 H+ + UMP | cytosol | 3.6.1.23, 3.6.1.9 | 2776383131 | -
Inosine 5'-triphosphate pyrophosphohydrolase | H2O + ITP => PPi + 2 H+ + IMP | cytosol | 3.6.1.23, 3.6.1.9 | 2776383131 | -
2'-Deoxyguanosine 5'-triphosphate diphosphohydrolase | H2O + dGTP => PPi + 2 H+ + dGMP | cytosol | 3.6.1.23, 3.6.1.9 | 2776383131 | -
ATP:(d)GMP phosphotransferase | H+ + ATP + dGMP <=> ADP + dGDP | cytosol | 2.7.4.8 | 2776383150 | -
dUTP nucleotidohydrolase | H2O + dUTP => PPi + 2 H+ + dUMP | cytosol | 3.6.1.23, 3.6.1.9 | 2776383131 | -
5,10-Methylenetetrahydrofolate:dUMP C-methyltransferase | 5-10-Methylenetetrahydrofolate + dUMP => Dihydrofolate + dTMP | cytosol | 2.1.1.45 | 2776382921 | -
XTP pyrophosphohydrolase | H2O + XTP => PPi + 2 H+ + XMP | cytosol | 3.6.1.23, 3.6.1.9 | 2776383131 | -
Deamino-NAD+ nucleotidohydrolase | H2O + Deamido-NAD => 2 H+ + AMP + Nicotinate ribonucleotide | cytosol | 3.6.1.23, 3.6.1.9 | 2776383131 | -
Dephospho-CoA nucleotidohydrolase | H2O + Dephospho-CoA => 2 H+ + AMP + Phosphopantetheine | cytosol | 3.6.1.23, 3.6.1.9 | 2776383131 | -
2'-Deoxyinosine-5'-triphosphate pyrophosphohydrolase | H2O + dITP => PPi + 2 H+ + dIMP | cytosol | 3.6.1.23, 3.6.1.9 | 2776383131 | -
Dinucleotide nucleotidohydrolase | H2O + Dinucleotide => 2 Mononucleotide | cytosol | 3.6.1.23, 3.6.1.9 | 2776383131 | -
ATP:deoxynucleoside-phosphate phosphotransferase | ATP + Deoxynucleoside phosphate <=> ADP + Deoxynucleoside diphosphate | cytosol | 2.7.4.25, 2.7.4.14, 2.7.4.13 | 2776382369 | -
inosine triphosphate pyrophosphatase | H2O + 6-Thioinosine-5'-triphosphate => PPi + H+ + 6-Thioinosine 5'-monophosphate | cytosol | 3.6.1.23, 3.6.1.9 | 2776383131 | -

Subsystem: pyrimidine deoxyribonucleotides de novo biosynthesis I